# Phosphatidylethanolamine Biosynthesis PE(22:5(7Z,10Z,13Z,16Z,19Z)/20:4(8Z,11Z,14Z,17Z)) (PW168814)

Organism: Rattus norvegicus
Category: Metabolic
Propagated by homology from PW016670

## Description
Phosphatidylethanolamines (PE) are a class of phospholipids that incorporate a phosphoric acid headgroup into a diacylglycerol backbone. They are the second most abundant phospholipid in eukaryotic cell membranes, and contrary to phosphatidylcholine, it is concentrated with phosphatidylserine in the cell membrane's inner leaflet. In Homo sapiens, there exist two phosphatidylethanolamine biosynthesis pathways. In the visualization, all enzymes that are dark green in colour are membrane-localized. The first pathway synthesizes phosphatidylethanolamine from ethanolamine via the Kennedy pathway. First, the cytosol-localized enzyme choline/ethanolamine kinase catalyzes the conversion of choline into phosphocholine. Second, choline-phosphate cytidylyltransferase, localized to the endoplasmic reticulum membrane, catalyzes the conversion of phosphocholine to CDP-choline. Last, choline/ethanolaminephosphotransferase catalyzes phosphatidylcholine biosynthesis from CDP-choline. It requires either magnesium or manganese ions as cofactors. Phosphatidylethanolamine is also synthesized from phosphatidylserine at the mitochondrial inner membrane by phosphatidylserine decarboxylase. Phosphatidylserine, itself, is synthesized using a base-exchange reaction with phosphatidylcholine. This reaction is catalyzed by phosphatidylserine synthase which is located in the endoplasmic reticulum membrane.

## Reactions among these elements
1. Ethanolamine + Adenosine triphosphate => O-Phosphoethanolamine + Adenosine diphosphate + Hydrogen Ion; catalysed by Choline/ethanolamine kinase (Chka)
2. CDP-ethanolamine + DG(22:5(7Z,10Z,13Z,16Z,19Z)/20:4(8Z,11Z,14Z,17Z)/0:0) => Cytidine monophosphate + PE(22:5(7Z,10Z,13Z,16Z,19Z)/20:4(8Z,11Z,14Z,17Z)); catalysed by Choline/ethanolaminephosphotransferase
3. PC(22:5(7Z,10Z,13Z,16Z,19Z)/20:4(8Z,11Z,14Z,17Z)) + L-Serine => Choline + PS(22:5(7Z,10Z,13Z,16Z,19Z)/20:4(8Z,11Z,14Z,17Z)); catalysed by Phosphatidylserine synthase
4. PS(22:5(7Z,10Z,13Z,16Z,19Z)/20:4(8Z,11Z,14Z,17Z)) => PE(22:5(7Z,10Z,13Z,16Z,19Z)/20:4(8Z,11Z,14Z,17Z)) + Carbon dioxide; catalysed by Phosphatidylserine decarboxylase

## Proteins
Choline/ethanolamine kinase; Choline-phosphate cytidylyltransferase B; PhosphatidylSerine SYnthase; Choline/EthanolaminePhosphoTransferase

## Genes in the diagram
Etnk2, Pcyt1b, Ptdss1, Pisd, Selenoi

## Metabolites
Adenosine diphosphate; Adenosine triphosphate; Carbon dioxide; CDP-ethanolamine; Choline; Cytidine monophosphate; Cytidine triphosphate; DG(22:5(7Z,10Z,13Z,16Z,19Z)/20:4(8Z,11Z,14Z,17Z)/0:0); Ethanolamine; Hydrogen Ion; L-Serine; O-Phosphoethanolamine; PC(22:5(7Z,10Z,13Z,16Z,19Z)/20:4(8Z,11Z,14Z,17Z)); PE(22:5(7Z,10Z,13Z,16Z,19Z)/20:4(8Z,11Z,14Z,17Z)); Phosphatidylcholine; PS(22:5(7Z,10Z,13Z,16Z,19Z)/20:4(8Z,11Z,14Z,17Z)); Pyrophosphate